One subsystem of GCF_020709465.1 (pascalaldo/bigg_models_data), a genome-scale metabolic model of an organism or community that the file does not name: 4 reactions and 4 genes.
The model file names no subsystems; reactions are grouped by the subsystem or pathway that their identifiers have in BiGG, VMH, KEGG or MetaCyc, so a group may be only a fragment of its pathway.

1. Galactose-6-phosphate isomerase
   D-Galactose 6-phosphate ⇌ D-Tagatose 6-phosphate  (cytosol)
   Genes: CLOINNGCF_020709465_16550
   MetaNetX MNXR99928

2. CT6PT
   CTP + D-Tagatose 6-phosphate → CDP + H+ + D-Tagatose 1,6-biphosphate  (cytosol)
   Genes: CLOINNGCF_020709465_13870

3. UT6PT
   D-Tagatose 6-phosphate + UTP → H+ + D-Tagatose 1,6-biphosphate + UDP  (cytosol)
   Genes: CLOINNGCF_020709465_13870

4. Aldose 1-epimerase (galactose), EC 5.1.3.3
   Beta D-Galactose → D-Galactose  (cytosol)
   Genes: CLOINNGCF_020709465_03570 or CLOINNGCF_020709465_05730
   Rhea 28675, 28676; MetaNetX MNXR99987

Subsystem: Galactose metabolism